Odoribacter_splanchnicus_1651_6_DSM_20712 (opencobra/cobratoolbox): Valine, leucine, and isoleucine metabolism
Organism: Odoribacter splanchnicus
27 reactions and 17 genes.

1. dihydroxy-acid dehydratase (2,3-dihydroxy-3-methylbutanoate), EC 4.2.1.9
   (R)-2,3-Dihydroxy-3-methylbutanoate → 3-methyl-2-oxobutanoate + Water  (cytosol)
   Genes: 709991.5.peg.3093

2. 3-methyl-2-oxobutanoate synthase
   3-Carboxy-3-hydroxy-4-methylpentanoate + Coenzyme A + proton ⇌ 3-methyl-2-oxobutanoate + Acetyl-CoA + Water  (cytosol)
   Genes: 709991.5.peg.3089

3. 2-oxoisovalerate dehydrogenase (acylating; 3-methyl-2-oxobutanoate), EC 1.2.1.25
   3-methyl-2-oxobutanoate + Coenzyme A + Nicotinamide adenine dinucleotide → carbon dioxide + isobutyryl-CoA(4-) + Nicotinamide adenine dinucleotide - reduced  (cytosol)

4. acyl-CoA dehydrogenase (Isobutiryl-CoA), EC 1.3.99.2
   2 isobutyryl-CoA(4-) + O2 → 2 2-Methylprop-2-enoyl-CoA + 2 Water  (cytosol)
   Genes: 709991.5.peg.2187 or 709991.5.peg.3390

5. Valine Transaminase, EC 2.6.1.42, 2.6.1.6
   2-Oxoglutarate + L-valine ⇌ 3-methyl-2-oxobutanoate + L-glutamate(1-)  (cytosol)
   Genes: 709991.5.peg.2398 or 709991.5.peg.713

6. Isoleucine Transaminase, EC 2.6.1.42
   2-Oxoglutarate + L-isoleucine ⇌ 3-methyl-2-oxopentanoate + L-glutamate(1-)  (cytosol)
   Genes: 709991.5.peg.2398 or 709991.5.peg.713

7. 2-oxoisovalerate dehydrogenase (acylating; 3-methyl-2-oxopentanoate), EC 1.2.1, 1.2.1.25
   3-methyl-2-oxopentanoate + Coenzyme A + Nicotinamide adenine dinucleotide → 2-methylbutanoyl-CoA(4-) + carbon dioxide + Nicotinamide adenine dinucleotide - reduced  (cytosol)

8. (S)-2-methylbutanoyl-CoA:oxygen 2,3-oxidoreductase, EC 1.3.99.2
   2 2-methylbutanoyl-CoA(4-) + O2 → 2 2-methylcrotonoyl-CoA(4-) + 2 Water  (cytosol)
   Genes: 709991.5.peg.2187 or 709991.5.peg.3390

9. Leucine Transaminase, EC 2.6.1.42, 2.6.1.6, 2.6.1.67
   2-Oxoglutarate + L-leucine ⇌ 4-methyl-2-oxopentanoate + L-glutamate(1-)  (cytosol)
   Genes: 709991.3.peg.2342

10. 2-oxoisovalerate dehydrogenase (acylating; 4-methyl-2-oxopentaoate), EC 1.2.1, 1.2.1.25
   4-methyl-2-oxopentanoate + Coenzyme A + Nicotinamide adenine dinucleotide ⇌ carbon dioxide + Isovaleryl-CoA + Nicotinamide adenine dinucleotide - reduced  (cytosol)

11. 3-isopropylmalate dehydrogenase (EC 1.1.1.85)
   3-Carboxy-2-hydroxy-4-methylpentanoate + Nicotinamide adenine dinucleotide ⇌ 3-Carboxy-4-methyl-2-oxopentanoate + proton + Nicotinamide adenine dinucleotide - reduced  (cytosol)
   Genes: 709991.5.peg.3086

12. 3-isopropylmalate dehydratase, EC 4.2.1.33
   3-Carboxy-2-hydroxy-4-methylpentanoate ⇌ 2-Isopropylmaleate + Water  (cytosol)
   Genes: 709991.5.peg.3087 and (709991.5.peg.3088 or 709991.5.peg.960)

13. 2-isopropylmalate hydratase, EC 4.2.1.33
   2-Isopropylmaleate + Water ⇌ 3-Carboxy-3-hydroxy-4-methylpentanoate  (cytosol)
   Genes: (709991.5.peg.960 or 709991.5.peg.3088) and 709991.5.peg.3087

14. ketol-acid reductoisomerase (2,3-dihydroxy-3-methylbutanoate), EC 1.1.1.383, 1.1.1.86
   (R)-2,3-Dihydroxy-3-methylbutanoate + Nicotinamide adenine dinucleotide phosphate ⇌ (S)-2-Acetolactate + proton + Nicotinamide adenine dinucleotide phosphate - reduced  (cytosol)
   Genes: 709991.5.peg.3090

15. 2-Acetolactate pyruvate-lyase (carboxylating), EC 2.2.1.6
   (S)-2-Acetolactate + Thiamine diphosphate ⇌ Hydroxy ethyl Thiamin diphosphate + pyruvate  (cytosol)
   Genes: 709991.5.peg.3091 and 709991.5.peg.3092

16. (S)-2-Aceto-2-hydroxybutanoate pyruvate-lyase (carboxylating)
   2-Oxobutanoate + Hydroxy ethyl Thiamin diphosphate ⇌ (S)-2-Aceto-2-hydroxybutanoate + Thiamine diphosphate  (cytosol)
   Genes: 709991.5.peg.3091 and 709991.5.peg.3092

17. (S)-2-Aceto-2-hydroxybutanoate isomerase
   (S)-2-Aceto-2-hydroxybutanoate ⇌ (R)-3-Hydroxy-3-methyl-2-oxopentanoate  (cytosol)
   Genes: 709991.5.peg.3090

18. (R)-2,3-Dihydroxy-3-methylpentanoate:NADP+ oxidoreductase
   (R)-2,3-Dihydroxy-3-methylpentanoate + Nicotinamide adenine dinucleotide phosphate ⇌ (R)-3-Hydroxy-3-methyl-2-oxopentanoate + proton + Nicotinamide adenine dinucleotide phosphate - reduced  (cytosol)
   Genes: 709991.5.peg.3090

19. ketol-acid reductoisomerase (2-Acetolactate), EC 1.1.1.86
   (S)-2-Aceto-2-hydroxybutanoate + proton + Nicotinamide adenine dinucleotide phosphate - reduced ⇌ (R)-2,3-Dihydroxy-3-methylpentanoate + Nicotinamide adenine dinucleotide phosphate  (cytosol)
   Genes: 709991.5.peg.3090

20. Dihydroxy-acid dehydratase (2,3-dihydroxy-3-methylpentanoate), EC 4.2.1.9
   (R)-2,3-Dihydroxy-3-methylpentanoate → 3-methyl-2-oxopentanoate + Water  (cytosol)
   Genes: 709991.5.peg.3093

21. pyruvatethiamin diphosphate acetaldehydetransferase
   proton + pyruvate + Thiamine diphosphate → carbon dioxide + Hydroxy ethyl Thiamin diphosphate  (cytosol)
   Genes: 709991.5.peg.3091 and 709991.5.peg.3092

22. (S)-2-Acetolactate isomerase
   (S)-2-Acetolactate ⇌ 2-Oxo-3-hydroxyisovalerate  (cytosol)
   Genes: 709991.5.peg.3090

23. ketol-acid reductoisomerase (2,3-dihydroxy-3-methylbutanoate)
   (R)-2,3-Dihydroxy-3-methylbutanoate + Nicotinamide adenine dinucleotide phosphate ⇌ 2-Oxo-3-hydroxyisovalerate + proton + Nicotinamide adenine dinucleotide phosphate - reduced  (cytosol)
   Genes: 709991.5.peg.3090

24. Leucine oxidation by gut bacteria
   2 Water + 3 L-leucine → carbon dioxide + 2 Isocaproate + Isovalerate, 3-Methylbutanoate + 3 Ammonium  (cytosol)

25. Methylmalonyl Coenzyme A Decarboxylase, EC 4.1.1.41, 4.1.1.9
   proton + (S)-methylmalonyl-CoA(5-) → carbon dioxide + Propanoyl-CoA  (cytosol)
   Genes: 709991.5.peg.1091

26. 3-oxoacid CoA-transferase (Succinyl-CoA: acetoacetate), EC 2.8.3.5
   acetoacetate + Succinyl-CoA → Acetoacetyl-CoA + Succinate  (cytosol)
   Genes: 709991.5.peg.3388 and 709991.5.peg.3379

27. Valine oxidation by gut bacteria
   4 Water + 5 L-valine → carbon dioxide + proton + 6 Isobutyrate, 2-Methylpropanoate + 5 Ammonium  (cytosol)

Genes: 709991.5.peg.3090, 709991.5.peg.3089, 709991.5.peg.3091, 709991.5.peg.3092, 709991.5.peg.2187, 709991.5.peg.3390, 709991.5.peg.3093, 709991.5.peg.2398, 709991.5.peg.713, 709991.5.peg.3086, 709991.5.peg.3087, 709991.5.peg.3088, 709991.5.peg.960, 709991.3.peg.2342, 709991.5.peg.1091, 709991.5.peg.3388, 709991.5.peg.3379